A KEGG organism pathway
Organism: Solidesulfovibrio carbinolicus (Prokaryotes > Bacteria > Thermodesulfobacteriota > Solidesulfovibrio)
Derived from the reference map by orthology, which does not show that the pathway is active here.

Reaction sequence 1:
1) Pyruvate => (S)-2-Acetolactate. (S)-2-Acetolactate + CO2 <=> 2 Pyruvate (R00226, EC 2.2.1.6). Catalysed by acetolactate synthase I/II/III large subunit: ilvB (C3Y92_04815), ilvB (C3Y92_10470); acetolactate synthase I/III small subunit: C3Y92_04820, C3Y92_10475.
2) (S)-2-Acetolactate <=> 3-Hydroxy-3-methyl-2-oxobutanoic acid (R05071, EC 1.1.1.86). Catalysed by ketol-acid reductoisomerase: C3Y92_10480.
3) 3-Hydroxy-3-methyl-2-oxobutanoic acid => (R)-2,3-Dihydroxy-3-methylbutanoate. (R)-2,3-Dihydroxy-3-methylbutanoate + NADP+ <=> 3-Hydroxy-3-methyl-2-oxobutanoic acid + NADPH + H+ (R04440, EC 1.1.1.86). Catalysed by ketol-acid reductoisomerase: C3Y92_10480.
  Alternative to steps 2-3: (S)-2-Acetolactate => (R)-2,3-Dihydroxy-3-methylbutanoate. (R)-2,3-Dihydroxy-3-methylbutanoate + NADP+ <=> (S)-2-Acetolactate + NADPH + H+ (R04439, EC 1.1.1.86). Catalysed by ketol-acid reductoisomerase: C3Y92_10480.
4) (R)-2,3-Dihydroxy-3-methylbutanoate => 3-Methyl-2-oxobutanoic acid. (R)-2,3-Dihydroxy-3-methylbutanoate <=> 3-Methyl-2-oxobutanoic acid + H2O (R04441, EC 4.2.1.9). Catalysed by dihydroxy-acid dehydratase: ilvD (C3Y92_00125).
5) 3-Methyl-2-oxobutanoic acid <=> L-Valine. L-Valine + 2-Oxoglutarate <=> 3-Methyl-2-oxobutanoic acid + L-Glutamate (R01214, EC 2.6.1.42). Catalysed by branched-chain amino acid aminotransferase: C3Y92_11680, C3Y92_13555.
6) New starting compound: 2-Oxobutanoate => (S)-2-Aceto-2-hydroxybutanoate. Pyruvate + 2-Oxobutanoate <=> (S)-2-Aceto-2-hydroxybutanoate + CO2 (R08648, EC 2.2.1.6). Catalysed by acetolactate synthase I/II/III large subunit: ilvB; acetolactate synthase I/III small subunit: C3Y92_04820, C3Y92_10475.
7) (S)-2-Aceto-2-hydroxybutanoate <=> (R)-3-Hydroxy-3-methyl-2-oxopentanoate (R05069, EC 1.1.1.86). Catalysed by ketol-acid reductoisomerase: C3Y92_10480.
8) (R)-3-Hydroxy-3-methyl-2-oxopentanoate => (R)-2,3-Dihydroxy-3-methylpentanoate. (R)-2,3-Dihydroxy-3-methylpentanoate + NADP+ <=> (R)-3-Hydroxy-3-methyl-2-oxopentanoate + NADPH + H+ (R05068, EC 1.1.1.86). Catalysed by ketol-acid reductoisomerase: C3Y92_10480.
9) (R)-2,3-Dihydroxy-3-methylpentanoate => (S)-3-Methyl-2-oxopentanoic acid. (R)-2,3-Dihydroxy-3-methylpentanoate <=> (S)-3-Methyl-2-oxopentanoic acid + H2O (R05070, EC 4.2.1.9). Catalysed by dihydroxy-acid dehydratase: ilvD.
10) (S)-3-Methyl-2-oxopentanoic acid <=> L-Isoleucine. L-Isoleucine + 2-Oxoglutarate <=> (S)-3-Methyl-2-oxopentanoic acid + L-Glutamate (R02199, EC 2.6.1.42). Catalysed by branched-chain amino acid aminotransferase: C3Y92_11680, C3Y92_13555.

Reaction sequence 2:
1) L-Aspartate => 4-Phospho-L-aspartate. ATP + L-Aspartate <=> ADP + 4-Phospho-L-aspartate (R00480, EC 2.7.2.4). Catalysed by aspartate kinase: C3Y92_08160.
2) 4-Phospho-L-aspartate => L-Aspartate 4-semialdehyde. L-Aspartate 4-semialdehyde + Orthophosphate + NADP+ <=> 4-Phospho-L-aspartate + NADPH + H+ (R02291, EC 1.2.1.11). Catalysed by aspartate-semialdehyde dehydrogenase: C3Y92_13560.
3) L-Aspartate 4-semialdehyde => (2S,4S)-4-Hydroxy-2,3,4,5-tetrahydrodipicolinate. L-Aspartate 4-semialdehyde + Pyruvate <=> (2S,4S)-4-Hydroxy-2,3,4,5-tetrahydrodipicolinate + H2O (R10147, EC 4.3.3.7). Catalysed by 4-hydroxy-tetrahydrodipicolinate synthase: C3Y92_12450.
4) (2S,4S)-4-Hydroxy-2,3,4,5-tetrahydrodipicolinate => 2,3,4,5-Tetrahydrodipicolinate. 2,3,4,5-Tetrahydrodipicolinate + NAD+ + H2O <=> (2S,4S)-4-Hydroxy-2,3,4,5-tetrahydrodipicolinate + NADH + H+ (R04198, EC 1.17.1.8). Catalysed by 4-hydroxy-tetrahydrodipicolinate reductase: C3Y92_09750. Alternatively: 2,3,4,5-Tetrahydrodipicolinate + NADP+ + H2O <=> (2S,4S)-4-Hydroxy-2,3,4,5-tetrahydrodipicolinate + NADPH + H+ (R04199, EC 1.17.1.8). Catalysed by 4-hydroxy-tetrahydrodipicolinate reductase: C3Y92_09750.
5) 2,3,4,5-Tetrahydrodipicolinate => LL-2,6-Diaminoheptanedioate. LL-2,6-Diaminoheptanedioate + 2-Oxoglutarate <=> 2,3,4,5-Tetrahydrodipicolinate + L-Glutamate + H2O (R07613, EC 2.6.1.83). Catalysed by LL-diaminopimelate aminotransferase: C3Y92_10570.
6) LL-2,6-Diaminoheptanedioate <=> meso-2,6-Diaminoheptanedioate (R02735, EC 5.1.1.7). Catalysed by diaminopimelate epimerase: C3Y92_18495.
7) meso-2,6-Diaminoheptanedioate => L-Lysine. meso-2,6-Diaminoheptanedioate <=> L-Lysine + CO2 (R00451, EC 4.1.1.20). Catalysed by diaminopimelate decarboxylase: C3Y92_10165, lysA (C3Y92_10200).

Reaction sequence 3:
1) Chorismate => Anthranilate. Chorismate + Ammonia <=> Anthranilate + Pyruvate + H2O (R00985, EC 4.1.3.27). Catalysed by anthranilate synthase component I: C3Y92_17745; anthranilate synthase component II: C3Y92_17750. Alternatively: Chorismate + L-Glutamine <=> Anthranilate + Pyruvate + L-Glutamate (R00986, EC 4.1.3.27). Catalysed by anthranilate synthase component I: C3Y92_17745; anthranilate synthase component II: C3Y92_17750.
2) Anthranilate => N-(5-Phospho-D-ribosyl)anthranilate. N-(5-Phospho-D-ribosyl)anthranilate + Diphosphate <=> Anthranilate + 5-Phospho-alpha-D-ribose 1-diphosphate (R01073, EC 2.4.2.18). Catalysed by anthranilate phosphoribosyltransferase: trpD (C3Y92_17760).
3) N-(5-Phospho-D-ribosyl)anthranilate <=> 1-(2-Carboxyphenylamino)-1-deoxy-D-ribulose 5-phosphate (R03509, EC 5.3.1.24). Catalysed by phosphoribosylanthranilate isomerase: C3Y92_17770.
4) 1-(2-Carboxyphenylamino)-1-deoxy-D-ribulose 5-phosphate => Indoleglycerol phosphate. 1-(2-Carboxyphenylamino)-1-deoxy-D-ribulose 5-phosphate <=> Indoleglycerol phosphate + CO2 + H2O (R03508, EC 4.1.1.48). Catalysed by indole-3-glycerol phosphate synthase: C3Y92_17765.
5) Indoleglycerol phosphate => L-Tryptophan. L-Serine + Indoleglycerol phosphate <=> L-Tryptophan + D-Glyceraldehyde 3-phosphate + H2O (R02722, EC 4.2.1.20). Catalysed by tryptophan synthase alpha chain: C3Y92_17780; tryptophan synthase beta chain: trpB (C3Y92_17775); tryptophan synthase beta chain: C3Y92_08960.

Reaction sequence 4:
1) Glycerone phosphate <=> D-Glyceraldehyde 3-phosphate. D-Glyceraldehyde 3-phosphate <=> Glycerone phosphate (R01015, EC 5.3.1.1). Catalysed by triosephosphate isomerase (TIM): C3Y92_08380.
2) D-Glyceraldehyde 3-phosphate <=> 3-Phospho-D-glyceroyl phosphate. D-Glyceraldehyde 3-phosphate + Orthophosphate + NAD+ <=> 3-Phospho-D-glyceroyl phosphate + NADH + H+ (R01061, EC 1.2.1.12). Catalysed by glyceraldehyde 3-phosphate dehydrogenase (phosphorylating): gap (C3Y92_08895), gap (C3Y92_13175).
3) 3-Phospho-D-glyceroyl phosphate <=> 3-Phospho-D-glycerate. ATP + 3-Phospho-D-glycerate <=> ADP + 3-Phospho-D-glyceroyl phosphate (R01512, EC 2.7.2.3). Catalysed by phosphoglycerate kinase: pgk (C3Y92_08375).
4) 3-Phospho-D-glycerate <=> 2-Phospho-D-glycerate. 2-Phospho-D-glycerate <=> 3-Phospho-D-glycerate (R01518, EC 5.4.2.11, 5.4.2.12). Catalysed by 2,3-bisphosphoglycerate-dependent phosphoglycerate mutase: C3Y92_06485; 2,3-bisphosphoglycerate-independent phosphoglycerate mutase: C3Y92_11730; 2,3-bisphosphoglycerate-independent phosphoglycerate mutase: C3Y92_13270.
5) 2-Phospho-D-glycerate <=> Phosphoenolpyruvate. 2-Phospho-D-glycerate <=> Phosphoenolpyruvate + H2O (R00658, EC 4.2.1.11). Catalysed by enolase 1/2/3: C3Y92_15205.
6) Phosphoenolpyruvate => Pyruvate. ATP + Pyruvate <=> ADP + Phosphoenolpyruvate (R00200, EC 2.7.1.40). Catalysed by pyruvate kinase: pyk (C3Y92_17815).

Reaction sequence 5:
1) L-Glutamate => N-Acetyl-L-glutamate. Acetyl-CoA + L-Glutamate <=> CoA + N-Acetyl-L-glutamate (R00259, EC 2.3.1.1). Catalysed by amino-acid N-acetyltransferase: C3Y92_10130; glutamate N-acetyltransferase / amino-acid N-acetyltransferase: C3Y92_02980.
2) N-Acetyl-L-glutamate => N-Acetyl-L-glutamate 5-phosphate. ATP + N-Acetyl-L-glutamate <=> ADP + N-Acetyl-L-glutamate 5-phosphate (R02649, EC 2.7.2.8). Catalysed by acetylglutamate kinase: argB (C3Y92_03465).
3) N-Acetyl-L-glutamate 5-phosphate => N-Acetyl-L-glutamate 5-semialdehyde. N-Acetyl-L-glutamate 5-semialdehyde + Orthophosphate + NADP+ <=> N-Acetyl-L-glutamate 5-phosphate + NADPH + H+ (R03443, EC 1.2.1.38). Catalysed by N-acetyl-gamma-glutamyl-phosphate reductase: C3Y92_17825.
4) N-Acetyl-L-glutamate 5-semialdehyde => N-Acetylornithine. N-Acetylornithine + 2-Oxoglutarate <=> N-Acetyl-L-glutamate 5-semialdehyde + L-Glutamate (R02283, EC 2.6.1.11). Catalysed by acetylornithine/N-succinyldiaminopimelate aminotransferase: C3Y92_19655.
5) N-Acetylornithine => L-Ornithine. N-Acetylornithine + L-Glutamate <=> L-Ornithine + N-Acetyl-L-glutamate (R02282, EC 2.3.1.35). Catalysed by glutamate N-acetyltransferase / amino-acid N-acetyltransferase: C3Y92_02980.

Reaction sequence 6:
1) D-Fructose 6-phosphate + D-Glyceraldehyde 3-phosphate <=> D-Erythrose 4-phosphate + D-Xylulose 5-phosphate (R01067, EC 2.2.1.1). Catalysed by transketolase: tkt (C3Y92_10095), C3Y92_20365, C3Y92_20370, C3Y92_20405, C3Y92_20410.
2) D-Erythrose 4-phosphate + D-Fructose 6-phosphate <=> Sedoheptulose 7-phosphate + D-Glyceraldehyde 3-phosphate. Sedoheptulose 7-phosphate + D-Glyceraldehyde 3-phosphate <=> D-Erythrose 4-phosphate + D-Fructose 6-phosphate (R08575, EC 2.2.1.2). Catalysed by transaldolase: C3Y92_19340.
3) Sedoheptulose 7-phosphate + D-Glyceraldehyde 3-phosphate <=> D-Ribose 5-phosphate + D-Xylulose 5-phosphate (R01641, EC 2.2.1.1). Catalysed by transketolase: tkt, C3Y92_20365, C3Y92_20370, C3Y92_20405, C3Y92_20410.
4) D-Xylulose 5-phosphate <=> D-Ribulose 5-phosphate. D-Ribulose 5-phosphate <=> D-Xylulose 5-phosphate (R01529, EC 5.1.3.1). Catalysed by ribulose-phosphate 3-epimerase: rpe (C3Y92_03200).
5) D-Ribulose 5-phosphate <=> D-Ribose 5-phosphate. D-Ribose 5-phosphate <=> D-Ribulose 5-phosphate (R01056, EC 5.3.1.6). Catalysed by ribose 5-phosphate isomerase A: C3Y92_19345; ribose 5-phosphate isomerase B: rpiB (C3Y92_10100).

Reaction sequence 7:
1) Oxaloacetate + Acetyl-CoA => Citrate. Citrate + CoA <=> Acetyl-CoA + H2O + Oxaloacetate (R00351, EC 2.3.3.1). Catalysed by citrate synthase: gltA (C3Y92_12625), gltA (C3Y92_13695).
2) Citrate => Isocitrate. Citrate <=> cis-Aconitate + H2O (R01325, EC 4.2.1.3). Catalysed by aconitate hydratase A / 2-methylisocitrate dehydratase: C3Y92_03145. Then: Isocitrate <=> cis-Aconitate + H2O (R01900, EC 4.2.1.3). Catalysed by aconitate hydratase A / 2-methylisocitrate dehydratase: C3Y92_03145. Alternatively: Citrate <=> Isocitrate (R01324, EC 4.2.1.3). Catalysed by aconitate hydratase A / 2-methylisocitrate dehydratase: C3Y92_03145.
3) Isocitrate => 2-Oxoglutarate. Isocitrate + NADP+ <=> Oxalosuccinate + NADPH + H+ (R01899, EC 1.1.1.42). Catalysed by isocitrate dehydrogenase: C3Y92_12950. Then: Oxalosuccinate <=> 2-Oxoglutarate + CO2 (R00268, EC 1.1.1.42). Catalysed by isocitrate dehydrogenase: C3Y92_12950. Alternatively: Isocitrate + NADP+ <=> 2-Oxoglutarate + CO2 + NADPH + H+ (R00267, EC 1.1.1.42). Catalysed by isocitrate dehydrogenase: C3Y92_12950.

Reaction sequence 8:
1) L-Glutamate => L-Glutamyl 5-phosphate. ATP + L-Glutamate <=> ADP + L-Glutamyl 5-phosphate (R00239, EC 2.7.2.11). Catalysed by glutamate 5-kinase: proB (C3Y92_01050).
2) L-Glutamyl 5-phosphate => L-Glutamate 5-semialdehyde. L-Glutamate 5-semialdehyde + Orthophosphate + NADP+ <=> L-Glutamyl 5-phosphate + NADPH + H+ (R03313, EC 1.2.1.41). Catalysed by glutamate-5-semialdehyde dehydrogenase: C3Y92_10855.
3) L-Glutamate 5-semialdehyde => (S)-1-Pyrroline-5-carboxylate. L-Glutamate 5-semialdehyde <=> (S)-1-Pyrroline-5-carboxylate + H2O (R03314). Non-enzymatic.
4) (S)-1-Pyrroline-5-carboxylate => L-Proline. L-Proline + NADP+ <=> (S)-1-Pyrroline-5-carboxylate + NADPH + H+ (R01251, EC 1.5.1.2). Catalysed by pyrroline-5-carboxylate reductase: proC (C3Y92_07720).

Reaction sequence 9:
1) Carbamoyl phosphate + L-Ornithine => L-Citrulline. Carbamoyl phosphate + L-Ornithine <=> Orthophosphate + L-Citrulline (R01398, EC 2.1.3.3). Catalysed by ornithine carbamoyltransferase: argF (C3Y92_12270).
2) L-Citrulline + L-Aspartate => N-(L-Arginino)succinate. ATP + L-Citrulline + L-Aspartate <=> AMP + Diphosphate + N-(L-Arginino)succinate (R01954, EC 6.3.4.5). Catalysed by argininosuccinate synthase: C3Y92_12265.
3) N-(L-Arginino)succinate => L-Arginine + Fumarate. N-(L-Arginino)succinate <=> Fumarate + L-Arginine (R01086, EC 4.3.2.1). Catalysed by argininosuccinate lyase: argH (C3Y92_12260).

Reaction sequence 10:
1) L-Serine => O-Acetyl-L-serine. L-Serine + Acetyl-CoA <=> O-Acetyl-L-serine + CoA (R00586, EC 2.3.1.30). Catalysed by serine O-acetyltransferase: C3Y92_07755.
2) O-Acetyl-L-serine + Hydrogen sulfide => L-Cysteine. O-Acetyl-L-serine + Hydrogen sulfide <=> L-Cysteine + Acetate (R00897, EC 2.5.1.47). Catalysed by cysteine synthase: cysK (C3Y92_07750).

Reaction sequence 11 (genes listed for only part of it):
1) L-Aspartate => 4-Phospho-L-aspartate. Reaction R00480 (C3Y92_08160), as in step 1 of reaction sequence 2.
2) 4-Phospho-L-aspartate => L-Aspartate 4-semialdehyde. Reaction R02291 (C3Y92_13560), as in step 2 of reaction sequence 2.
3) L-Aspartate 4-semialdehyde => (2S,4S)-4-Hydroxy-2,3,4,5-tetrahydrodipicolinate. Reaction R10147 (C3Y92_12450), as in step 3 of reaction sequence 2.
4) (2S,4S)-4-Hydroxy-2,3,4,5-tetrahydrodipicolinate => 2,3,4,5-Tetrahydrodipicolinate. Reaction R04198 (C3Y92_09750), as in step 4 of reaction sequence 2. Alternatively: Reaction R04199 (C3Y92_09750), as in step 4 of reaction sequence 2.
5) 2,3,4,5-Tetrahydrodipicolinate => N-Succinyl-2-L-amino-6-oxoheptanedioate. Reaction R04365. No gene is listed for this step.
6) N-Succinyl-2-L-amino-6-oxoheptanedioate => N-Succinyl-LL-2,6-diaminoheptanedioate. N-Succinyl-LL-2,6-diaminoheptanedioate + 2-Oxoglutarate <=> N-Succinyl-2-L-amino-6-oxoheptanedioate + L-Glutamate (R04475, EC 2.6.1.17). Catalysed by acetylornithine/N-succinyldiaminopimelate aminotransferase: C3Y92_19655.
7) N-Succinyl-LL-2,6-diaminoheptanedioate => LL-2,6-Diaminoheptanedioate. N-Succinyl-LL-2,6-diaminoheptanedioate + H2O <=> Succinate + LL-2,6-Diaminoheptanedioate (R02734, EC 3.5.1.18). Catalysed by succinyl-diaminopimelate desuccinylase: C3Y92_12020.
8) LL-2,6-Diaminoheptanedioate => meso-2,6-Diaminoheptanedioate. Reaction R02735 (C3Y92_18495), as in step 6 of reaction sequence 2.
9) meso-2,6-Diaminoheptanedioate => L-Lysine. Reaction R00451 (C3Y92_10165, lysA), as in step 7 of reaction sequence 2.

Reaction sequence 12 (genes listed for only part of it):
1) L-Aspartate => 4-Phospho-L-aspartate. Reaction R00480 (C3Y92_08160), as in step 1 of reaction sequence 2.
2) 4-Phospho-L-aspartate => L-Aspartate 4-semialdehyde. Reaction R02291 (C3Y92_13560), as in step 2 of reaction sequence 2.
3) L-Aspartate 4-semialdehyde => L-Homoserine. L-Homoserine + NAD+ <=> L-Aspartate 4-semialdehyde + NADH + H+ (R01773, EC 1.1.1.3). Catalysed by homoserine dehydrogenase: C3Y92_13275. Alternatively: L-Homoserine + NADP+ <=> L-Aspartate 4-semialdehyde + NADPH + H+ (R01775, EC 1.1.1.3). Catalysed by homoserine dehydrogenase: C3Y92_13275.
4) L-Homoserine => O-Succinyl-L-homoserine. Succinyl-CoA + L-Homoserine <=> CoA + O-Succinyl-L-homoserine (R01777, EC 2.3.1.46). Catalysed by homoserine O-acetyltransferase/O-succinyltransferase: C3Y92_13740.
5) O-Succinyl-L-homoserine => L-Cystathionine. Reaction R03260. No gene is listed for this step.
6) From the product of step 3: L-Homoserine => O-Phospho-L-homoserine. Reaction R01771. No gene is listed for this step.
7) O-Phospho-L-homoserine => L-Cystathionine. Reaction R13363. No gene is listed for this step.
8) L-Cystathionine => L-Homocysteine. Reaction R01286. No gene is listed for this step.
9) L-Homocysteine => L-Methionine. 5-Methyltetrahydrofolate + L-Homocysteine <=> Tetrahydrofolate + L-Methionine (R00946, EC 2.1.1.13). Catalysed by 5-methyltetrahydrofolate--homocysteine methyltransferase: C3Y92_10120. Alternatively: 5-Methyltetrahydropteroyltri-L-glutamate + L-Homocysteine <=> Tetrahydropteroyltri-L-glutamate + L-Methionine (R04405, EC 2.1.1.14). Catalysed by 5-methyltetrahydropteroyltriglutamate--homocysteine methyltransferase: C3Y92_17715.

Reaction sequence 13 (genes listed for only part of it):
1) 5-Phospho-alpha-D-ribose 1-diphosphate => 1-(5-Phospho-D-ribosyl)-ATP. 1-(5-Phospho-D-ribosyl)-ATP + Diphosphate <=> ATP + 5-Phospho-alpha-D-ribose 1-diphosphate (R01071, EC 2.4.2.17). Catalysed by ATP phosphoribosyltransferase: C3Y92_00365.
2) 1-(5-Phospho-D-ribosyl)-ATP => Phosphoribosyl-AMP. Reaction R04035. No gene is listed for this step.
3) Phosphoribosyl-AMP => 5-(5-Phospho-D-ribosylaminoformimino)-1-(5-phosphoribosyl)-imidazole-4-carboxamide. Phosphoribosyl-AMP + H2O <=> 5-(5-Phospho-D-ribosylaminoformimino)-1-(5-phosphoribosyl)-imidazole-4-carboxamide (R04037, EC 3.5.4.19). Catalysed by phosphoribosyl-AMP cyclohydrolase: C3Y92_00360.
4) 5-(5-Phospho-D-ribosylaminoformimino)-1-(5-phosphoribosyl)-imidazole-4-carboxamide <=> N-(5'-Phospho-D-1'-ribulosylformimino)-5-amino-1-(5''-phospho-D-ribosyl)-4-imidazolecarboxamide (R04640, EC 5.3.1.16). Catalysed by phosphoribosylformimino-5-aminoimidazole carboxamide ribotide isomerase: hisA (C3Y92_10750).
5) N-(5'-Phospho-D-1'-ribulosylformimino)-5-amino-1-(5''-phospho-D-ribosyl)-4-imidazolecarboxamide => D-erythro-1-(Imidazol-4-yl)glycerol 3-phosphate. N-(5'-Phospho-D-1'-ribulosylformimino)-5-amino-1-(5''-phospho-D-ribosyl)-4-imidazolecarboxamide + L-Glutamine <=> D-erythro-1-(Imidazol-4-yl)glycerol 3-phosphate + 1-(5'-Phosphoribosyl)-5-amino-4-imidazolecarboxamide + L-Glutamate (R04558, EC 4.3.2.10). Catalysed by imidazole glycerol-phosphate synthase subunit HisF: C3Y92_10075; imidazole glycerol-phosphate synthase subunit HisH: C3Y92_10080.
6) D-erythro-1-(Imidazol-4-yl)glycerol 3-phosphate => 3-(Imidazol-4-yl)-2-oxopropyl phosphate. D-erythro-1-(Imidazol-4-yl)glycerol 3-phosphate <=> 3-(Imidazol-4-yl)-2-oxopropyl phosphate + H2O (R03457, EC 4.2.1.19). Catalysed by imidazoleglycerol-phosphate dehydratase: C3Y92_10760.
7) 3-(Imidazol-4-yl)-2-oxopropyl phosphate => L-Histidinol phosphate. L-Histidinol phosphate + 2-Oxoglutarate <=> 3-(Imidazol-4-yl)-2-oxopropyl phosphate + L-Glutamate (R03243, EC 2.6.1.9). Catalysed by histidinol-phosphate aminotransferase: hisC (C3Y92_03020), hisC (C3Y92_15920).
8) L-Histidinol phosphate => L-Histidinol. Reaction R03013. No gene is listed for this step.
9) L-Histidinol => L-Histidinal. L-Histidinol + NAD+ <=> L-Histidinal + NADH + H+ (R03012, EC 1.1.1.23). Catalysed by histidinol dehydrogenase: hisD (C3Y92_10585).
10) L-Histidinal => L-Histidine. L-Histidinal + H2O + NAD+ <=> L-Histidine + NADH + H+ (R01163, EC 1.1.1.23). Catalysed by histidinol dehydrogenase: hisD.

Reaction sequence 14 (genes listed for only part of it):
1) Phosphoenolpyruvate + D-Erythrose 4-phosphate => 2-Dehydro-3-deoxy-D-arabino-heptonate 7-phosphate. Reaction R01826. No gene is listed for this step.
2) 2-Dehydro-3-deoxy-D-arabino-heptonate 7-phosphate => 3-Dehydroquinate. 2-Dehydro-3-deoxy-D-arabino-heptonate 7-phosphate <=> 3-Dehydroquinate + Orthophosphate (R03083, EC 4.2.3.4). Catalysed by 3-dehydroquinate synthase: aroB (C3Y92_13055).
3) 3-Dehydroquinate => 3-Dehydroshikimate. 3-Dehydroquinate <=> 3-Dehydroshikimate + H2O (R03084, EC 4.2.1.10). Catalysed by 3-dehydroquinate dehydratase II: C3Y92_11560.
4) 3-Dehydroshikimate => Shikimate. Reaction R02413. No gene is listed for this step.
5) Shikimate => Shikimate 3-phosphate. ATP + Shikimate <=> ADP + Shikimate 3-phosphate (R02412, EC 2.7.1.71). Catalysed by shikimate kinase: C3Y92_12605, C3Y92_16410.
6) Shikimate 3-phosphate => 5-O-(1-Carboxyvinyl)-3-phosphoshikimate. Phosphoenolpyruvate + Shikimate 3-phosphate <=> Orthophosphate + 5-O-(1-Carboxyvinyl)-3-phosphoshikimate (R03460, EC 2.5.1.19). Catalysed by 3-phosphoshikimate 1-carboxyvinyltransferase: aroA (C3Y92_17735).
7) 5-O-(1-Carboxyvinyl)-3-phosphoshikimate => Chorismate. 5-O-(1-Carboxyvinyl)-3-phosphoshikimate <=> Chorismate + Orthophosphate (R01714, EC 4.2.3.5). Catalysed by chorismate synthase: C3Y92_01325.

Reaction sequence 15:
1) Chorismate <=> Prephenate (R01715, EC 5.4.99.5). Catalysed by chorismate mutase / prephenate dehydratase: C3Y92_17730.
2) Prephenate => 3-(4-Hydroxyphenyl)pyruvate. Prephenate + NAD+ <=> 3-(4-Hydroxyphenyl)pyruvate + CO2 + NADH + H+ (R01728, EC 1.3.1.12). Catalysed by prephenate dehydrogenase: C3Y92_17740.
3) 3-(4-Hydroxyphenyl)pyruvate => L-Tyrosine. L-Tyrosine + 2-Oxoglutarate <=> 3-(4-Hydroxyphenyl)pyruvate + L-Glutamate (R00734, EC 2.6.1.1, 2.6.1.9). Catalysed by aspartate aminotransferase: C3Y92_19775; histidinol-phosphate aminotransferase: hisC; aspartate aminotransferase: C3Y92_04630.

Reaction sequence 16 (genes listed for only part of it):
1) Pyruvate => (R)-2-Methylmalate. Reaction R07399. No gene is listed for this step.
2) (R)-2-Methylmalate => 2-Methylmaleate. (R)-2-Methylmalate <=> 2-Methylmaleate + H2O (R03896, EC 4.2.1.35). Catalysed by 3-isopropylmalate/(R)-2-methylmalate dehydratase large subunit: leuC (C3Y92_13590); 3-isopropylmalate/(R)-2-methylmalate dehydratase small subunit: leuD (C3Y92_13585).
3) 2-Methylmaleate => D-erythro-3-Methylmalate. 2-Methylmaleate + H2O <=> D-erythro-3-Methylmalate (R03898, EC 4.2.1.35). Catalysed by 3-isopropylmalate/(R)-2-methylmalate dehydratase large subunit: leuC; 3-isopropylmalate/(R)-2-methylmalate dehydratase small subunit: leuD.
4) D-erythro-3-Methylmalate => 2-Oxobutanoate. 2-Oxobutanoate + CO2 + NADH + H+ <=> D-erythro-3-Methylmalate + NAD+ (R00994, EC 1.1.1.85). Catalysed by 3-isopropylmalate dehydrogenase: leuB (C3Y92_13580).

Reaction sequence 17 (genes listed for only part of it):
1) D-Ribulose 5-phosphate + Formaldehyde <=> D-arabino-Hex-3-ulose 6-phosphate. Reaction R05338. No gene is listed for this step.
2) D-arabino-Hex-3-ulose 6-phosphate <=> D-Fructose 6-phosphate. Reaction R05339. No gene is listed for this step.
3) D-Fructose 6-phosphate <=> D-Fructose 1,6-bisphosphate. ATP + D-Fructose 6-phosphate <=> ADP + D-Fructose 1,6-bisphosphate (R00756, EC 2.7.1.11). Catalysed by 6-phosphofructokinase 1: C3Y92_03630, C3Y92_15425.
4) D-Fructose 1,6-bisphosphate <=> D-Glyceraldehyde 3-phosphate. D-Fructose 1,6-bisphosphate <=> Glycerone phosphate + D-Glyceraldehyde 3-phosphate (R01068, EC 4.1.2.13). Catalysed by fructose-bisphosphate aldolase, class II: C3Y92_19605; fructose-bisphosphate aldolase, class I: C3Y92_01955, C3Y92_17365; fructose-bisphosphate aldolase / 2-amino-3,7-dideoxy-D-threo-hept-6-ulosonate synthase: C3Y92_08785, C3Y92_17720.

Further reactions:
  L-Threonine => 2-Oxobutanoate. L-Threonine <=> 2-Oxobutanoate + Ammonia (R00996, EC 4.3.1.19). Catalysed by threonine dehydratase: C3Y92_17470.
  L-Methionine => S-Adenosyl-L-methionine. Orthophosphate + Diphosphate + S-Adenosyl-L-methionine <=> ATP + L-Methionine + H2O (R00177, EC 2.5.1.6). Catalysed by S-adenosylmethionine synthetase: C3Y92_02095.
  L-Cystathionine => L-Cysteine. L-Cystathionine + H2O <=> L-Cysteine + Ammonia + 2-Oxobutanoate (R01001, EC 4.4.1.1). Catalysed by cystathionine gamma-lyase: C3Y92_16230.
  O-Phospho-L-homoserine => L-Threonine. O-Phospho-L-homoserine + H2O <=> L-Threonine + Orthophosphate (R01466, EC 4.2.3.1). Catalysed by threonine synthase: thrC (C3Y92_12495).
  O-Phospho-L-serine => L-Serine. O-Phospho-L-serine + H2O <=> L-Serine + Orthophosphate (R00582, EC 3.1.3.3). Catalysed by phosphoserine phosphatase: serB (C3Y92_05395).
  Prephenate => Phenylpyruvate. Prephenate <=> Phenylpyruvate + H2O + CO2 (R01373, EC 4.2.1.51). Catalysed by chorismate mutase / prephenate dehydratase: C3Y92_17730.
  Phenylpyruvate => L-Phenylalanine. L-Phenylalanine + 2-Oxoglutarate <=> Phenylpyruvate + L-Glutamate (R00694, EC 2.6.1.1, 2.6.1.9). Catalysed by aspartate aminotransferase: C3Y92_19775; histidinol-phosphate aminotransferase: hisC; aspartate aminotransferase: C3Y92_04630.
  L-Arogenate => L-Phenylalanine. L-Arogenate <=> L-Phenylalanine + H2O + CO2 (R00691, EC 4.2.1.51). Catalysed by chorismate mutase / prephenate dehydratase: C3Y92_17730.
  D-Ribose 5-phosphate => 5-Phospho-alpha-D-ribose 1-diphosphate. ATP + D-Ribose 5-phosphate <=> AMP + 5-Phospho-alpha-D-ribose 1-diphosphate (R01049, EC 2.7.6.1). Catalysed by ribose-phosphate pyrophosphokinase: C3Y92_07060.
  Pyruvate => Oxaloacetate. ATP + Pyruvate + HCO3- <=> ADP + Orthophosphate + Oxaloacetate (R00344, EC 6.4.1.1). Catalysed by pyruvate carboxylase: C3Y92_12890.
  3-Methyl-2-oxobutanoic acid => alpha-Isopropylmalate. alpha-Isopropylmalate + CoA <=> Acetyl-CoA + 3-Methyl-2-oxobutanoic acid + H2O (R01213, EC 2.3.3.13). Catalysed by 2-isopropylmalate synthase: C3Y92_08155, C3Y92_10010, C3Y92_13595.
  alpha-Isopropylmalate => (2R,3S)-3-Isopropylmalate. (2R,3S)-3-Isopropylmalate <=> alpha-Isopropylmalate (R10170, EC 4.2.1.33). Catalysed by 3-isopropylmalate/(R)-2-methylmalate dehydratase large subunit: leuC; 3-isopropylmalate/(R)-2-methylmalate dehydratase small subunit: leuD.
  (2R,3S)-3-Isopropylmalate => 4-Methyl-2-oxopentanoate. (2R,3S)-3-Isopropylmalate + NAD+ <=> 4-Methyl-2-oxopentanoate + CO2 + NADH + H+ (R10052, EC 1.1.1.85). Catalysed by 3-isopropylmalate dehydrogenase: leuB.
  L-Aspartate <=> Oxaloacetate. L-Aspartate + 2-Oxoglutarate <=> Oxaloacetate + L-Glutamate (R00355, EC 2.6.1.1). Catalysed by aspartate aminotransferase: C3Y92_19775; aspartate aminotransferase: C3Y92_04630.
  L-Aspartate => L-Asparagine. ATP + L-Aspartate + L-Glutamine + H2O <=> AMP + Diphosphate + L-Asparagine + L-Glutamate (R00578, EC 6.3.5.4). Catalysed by asparagine synthase (glutamine-hydrolysing): asnB (C3Y92_00420), asnB (C3Y92_01740), asnB (C3Y92_01755), asnB (C3Y92_20015), asnB (C3Y92_20025), asnB (C3Y92_20165).
  L-Glutamate => L-Glutamine. ATP + L-Glutamate + Ammonia <=> ADP + Orthophosphate + L-Glutamine (R00253, EC 6.3.1.2). Catalysed by glutamine synthetase: C3Y92_15645, C3Y92_17390.
  L-Glutamine => L-Glutamate. 2 L-Glutamate + NADP+ <=> L-Glutamine + 2-Oxoglutarate + NADPH + H+ (R00114, EC 1.4.1.13). Catalysed by glutamate synthase (NADPH) large chain: C3Y92_19825; glutamate synthase (NADPH) small chain: gltA (C3Y92_04740), C3Y92_06680.
  Glycine <=> L-Serine. 5,10-Methylenetetrahydrofolate + Glycine + H2O <=> Tetrahydrofolate + L-Serine (R00945, EC 2.1.2.1). Catalysed by glycine hydroxymethyltransferase: glyA (C3Y92_02690), glyA (C3Y92_06205).
  L-Serine => Pyruvate. L-Serine <=> Pyruvate + Ammonia (R00220, EC 4.3.1.17, 4.3.1.19). Catalysed by L-serine dehydratase: C3Y92_13830; threonine dehydratase: C3Y92_17470.
  (S)-1-Pyrroline-5-carboxylate => L-Proline. L-Proline + NAD+ <=> (S)-1-Pyrroline-5-carboxylate + NADH + H+ (R01248, EC 1.5.1.2). Catalysed by pyrroline-5-carboxylate reductase: proC.
  O-Phospho-L-serine => L-Cysteine. O-Phospho-L-serine + Hydrogen sulfide <=> L-Cysteine + Orthophosphate (R07274, EC 2.5.1.47). Catalysed by cysteine synthase: cysK.
  L-Histidinol => L-Histidine. L-Histidinol + 2 NAD+ + H2O <=> L-Histidine + 2 NADH + 2 H+ (R01158, EC 1.1.1.23). Catalysed by histidinol dehydrogenase: hisD.
  L-Leucine <=> 4-Methyl-2-oxopentanoate. L-Leucine + 2-Oxoglutarate <=> 4-Methyl-2-oxopentanoate + L-Glutamate (R01090, EC 2.6.1.42). Catalysed by branched-chain amino acid aminotransferase: C3Y92_11680, C3Y92_13555.

This pathway is Biosynthesis of amino acids - Solidesulfovibrio carbinolicus.
KEGG pathway dcb01230
Class: Pathway map

This map presents a modular architecture of the biosynthesis pathways of twenty amino acids, which may be viewed as consisting of the core part and its extensions. The core part is the KEGG module for conversion of three-carbon compounds from glyceraldehyde-3P to pyruvate, together with the pathways around serine and glycine. This KEGG module is the most conserved one in the KEGG MODULE database and is found in almost all the completely sequenced genomes. The extensions are the pathways containing the reaction modules RM001, RM033, RM032, and RM002 for biosynthesis of branched-chain amino acids (left) and basic amino acids (bottom), and the pathways for biosynthesis of histidine and aromatic amino acids (top right). It is interesting to note that the so-called essential amino acids that cannot be synthesized in human and other organisms generally appear in these extensions. Furthermore, the bottom extension of basic amino acids appears to be most divergent containing multiple pathways for lysine biosynthesis and multiple gene sets for arginine biosynthesis.

Modules complete in this genome:
  Lysine biosynthesis, DAP aminotransferase pathway, aspartate => lysine (M00527)
  Valine/isoleucine biosynthesis, pyruvate => valine / 2-oxobutanoate => isoleucine (M00019)
  Cysteine biosynthesis, serine => cysteine (M00021)
  Tryptophan biosynthesis, chorismate => tryptophan (M00023)
  Ornithine biosynthesis, glutamate => ornithine (M00028)
  Citrate cycle, first carbon oxidation, oxaloacetate => 2-oxoglutarate (M00010)
  Glycolysis, core module involving three-carbon compounds (M00002)
  PRPP biosynthesis, ribose-5P => PRPP (M00005)
  Pentose phosphate pathway, non-oxidative phase, fructose-6P => ribose-5P (M00007)
  Proline biosynthesis, glutamate => proline (M00015)
  Isoleucine biosynthesis, threonine => 2-oxobutanoate => isoleucine (M00570)
  Leucine biosynthesis, 2-oxoisovalerate => 2-oxoisocaproate (M00432)
  Arginine biosynthesis, ornithine => arginine (M00844)
